Model Exported from COBRA Toolbox (emilpaulitz/PCM): Fructose and mannose metabolism
Organism: an organism or community that the file does not name
12 reactions and 28 genes.

reaction | equation | compartment | EC | gene rule | PMID
R01015: D-glyceraldehyde-3-phosphate aldose-ketose-isomerase | Glyceraldehyde 3-phosphate <=> Dihydroxyacetone phosphate | chloroplast | 5.3.1.1 | TAV2_LOCUS14668 or lcl_OU466860.2_prot_CAH2061636.1_2770 | -
R02568: D-fructose 1-phosphate D-glyceraldehyde-3-phosphate-lyase | D-Fructose 1-phosphate <=> 2 H+, proton + Dihydroxyacetone phosphate + D-Glyceraldehyde | chloroplast | 4.1.2.13 | TAV2_LOCUS13942 or lcl_OU466860.2_prot_CAH2061619.1_2753 | -
R00756: ATP:D-fructose-6-phosphate 1-phosphotransferase | Adenosine 5-triphosphate + H+, proton + D-Fructose 6-phosphate => Adenosine 5-diphosphate + Fructose 1,6-bisphosphate | chloroplast | 2.7.1.11 | TAV2_LOCUS14818 or lcl_OU466858.1_prot_CAH2043990.1_509 or lcl_OU466860.2_prot_CAH2061511.1_2645 | -
R00760: ATP:D-fructose 6-phosphotransferase | Adenosine 5-triphosphate + H+, proton + D-Fructose => Adenosine 5-diphosphate + D-Fructose 6-phosphate | chloroplast | 2.7.1.1, 2.7.1.4 | TAV2_LOCUS1210 or TAV2_LOCUS15197 or lcl_OU466861.1_prot_CAH2065688.1_1823 | -
R13202: ATP:D-fructose-6-phosphate 2-phosphotransferase | Adenosine 5-triphosphate + H+, proton + D-Fructose 6-phosphate => Adenosine 5-diphosphate + beta-D-Fructose 2,6-bisphosphate | chloroplast | 2.7.1.105 | Potri.014G145900 or Potri.005G037900 or Potri.001G279100 or Potri.009G073800 | -
R05692: GDP-L-fucose:NADP+ 4-oxidoreductase (3,5-epimerizing) | NADPH + H+, proton + GDP-4-dehydro-6-deoxy-D-mannose => NADP+ + GDP-L-fucose | chloroplast | 1.1.1.271 | lcl_OU466857.2_prot_CAH2037080.1_2505 | -
R03161: ATP:L-fucose 1-phosphotransferase | Adenosine 5-triphosphate + H+, proton + L-Fucose => Adenosine 5-diphosphate + L-Fucose 1-phosphate | chloroplast | 2.7.1.52 | Potri.002G174800 or Potri.014G101400 | -
R00883: GDP:D-mannose-1-phosphate guanylyltransferase | Guanosine diphosphate + H+, proton + D-Mannose 1-phosphate => Orthophosphate + GDP-mannose | chloroplast | 2.7.7.22 | Potri.008G060100 or Potri.010G198800 or Potri.008G006700 or Potri.006G090300 or Potri.001G355600 or Potri.011G087200 or Potri.017G126100 | -
R00888: GDP-alpha-D-mannose 4,6-hydro-lyase (GDP-4-dehydro-alpha-D-rhamnose-forming); | GDP-mannose => H2O, water + GDP-4-dehydro-6-deoxy-D-mannose | chloroplast | 4.2.1.47 | Potri.005G116200 or Potri.007G013900 | -
R00772: D-mannose-6-phosphate aldose-ketose-isomerase | 2 H+, proton + D-Mannose 6-phosphate => D-Fructose 6-phosphate | chloroplast | 5.3.1.8 | Potri.004G099100 or Potri.017G115500 | -
R01326: ATP:D-mannose 6-phosphotransferase | Adenosine 5-triphosphate + D-Mannose => Adenosine 5-diphosphate + H+, proton + D-Mannose 6-phosphate | chloroplast | 2.7.1.1 | TAV2_LOCUS1210 | -
R01787: D-glucitol:NADP+ 1-oxidoreductase | NADP+ + D-Sorbitol => NADPH + H+, proton + alpha-D-Glucose | chloroplast | 1.1.1.21 | unknown gene | -

Genes: TAV2_LOCUS14818, lcl_OU466858.1_prot_CAH2043990.1_509, lcl_OU466860.2_prot_CAH2061511.1_2645, TAV2_LOCUS14668, lcl_OU466860.2_prot_CAH2061636.1_2770, TAV2_LOCUS13942, lcl_OU466860.2_prot_CAH2061619.1_2753, TAV2_LOCUS1210, TAV2_LOCUS15197, lcl_OU466861.1_prot_CAH2065688.1_1823, lcl_OU466857.2_prot_CAH2037080.1_2505, Potri.002G174800, Potri.014G101400, Potri.005G116200, Potri.007G013900, Potri.008G060100, Potri.010G198800, Potri.008G006700, Potri.006G090300, Potri.001G355600, Potri.011G087200, Potri.017G126100, Potri.014G145900, Potri.005G037900, Potri.001G279100, Potri.009G073800, Potri.004G099100, Potri.017G115500